One subsystem of 2014_05_22_model (marichards/methanococcus), a genome-scale metabolic model of an organism or community that the file does not name: 10 reactions and 15 genes.
The model file names no subsystems; reactions are grouped by the subsystem or pathway that their identifiers have in BiGG, VMH, KEGG or MetaCyc, so a group may be only a fragment of its pathway.

- ATP + L-Aspartate + Citrulline <-> L-Argininosuccinate + PPi + AMP in the cytosol. L-Citrulline:L-aspartate ligase (AMP-forming) (EC 6.3.4.5), encoded by mmp0073.
- L-Argininosuccinate <-> Fumarate + L-Arginine in the cytosol. N-(L-Argininosuccinate) arginie-lyase (EC 4.3.2.1), encoded by mmp0013.
- H2O + L-Alanine + NAD <-> H + NADH + NH3 + Pyruvate in the cytosol. L-Alanine:NAD+ oxidoreductase (deaminating) (EC 1.4.1.1), encoded by mmp1513.
- ATP + L-Aspartate + NH3 -> PPi + AMP + L-Asparagine in the cytosol. L-Aspartate:ammonia ligase (AMP-forming) (EC 6.3.1.1, 6.3.5.4), encoded by mmp0918.
- ATP + NH3 + L-Glutamate -> H + Phosphate + ADP + L-Glutamine in the cytosol. L-Glutamate:ammonia ligase (ADP-forming) (EC 6.3.1.2), encoded by mmp1206.
- D-fructose-6-phosphate + L-Glutamine <-> L-Glutamate + D-Glucosamine_phosphate in the cytosol. L-Glutamine:D-fructose-6-phosphate aminotransferase (hexose (EC 2.6.1.16), encoded by mmp1680.
- L-Aspartate + 2-Oxoglutarate <-> Oxaloacetate + L-Glutamate in the cytosol. L-Aspartate:2-oxoglutarate aminotransferase (EC 2.6.1.1), encoded by (mmp1396 or mmp1216 or mmp1072 or mmp0391 or mmp1527.
- NADP + 2 L-Glutamate <-> H + NADPH + L-Glutamine + 2-Oxoglutarate in the cytosol. L-Glutamate:NADP+ oxidoreductase (transaminating) (EC 1.4.1.13), encoded by (mmp0496 or mmp0082 or mmp0081 or mmp0080.
- H + NADPH + NH3 + 2-Oxoglutarate <-> H2O + NADP + L-Glutamate in the cytosol. L-Glutamate:NADP+ oxidoreductase (deaminating) (EC 1.4.1.3, 1.4.1.4), encoded by mmp0080 or mmp0081 or mmp0082 or mmp0496.
- H2O + ATP + L-Aspartate + L-Glutamine -> PPi + L-Glutamate + AMP + L-Asparagine in the cytosol. L-aspartate:L-glutamine amido-ligase (AMP-forming) (EC 6.3.5.4), encoded by mmp0918.

Genes: mmp0013, mmp1206, mmp1680, mmp1396, mmp1216, mmp1072, mmp0391, mmp1527, mmp0073, mmp0496, mmp0082, mmp0081, mmp0080, mmp1513, mmp0918

Subsystem: Alanine, aspartate and glutamate metabolism